One subsystem of TBhypometabat3765Balanced (celawson87/reverseEcology), a genome-scale metabolic model of an organism or community that the file does not name: 10 reactions and 1 gene.

1. myristoyl-lipoteichoic acid synthesis (n=24), linked, N-acetylglucosamine substituted, EC 2.7.8.-
   Myristoyllipoteichoic acid (n=24), linked, unsubstituted + 24 UDP-N-acetylglucosamine ⇌ 24 UDP + Myristoyllipoteichoic acid (n=24), linked, N-acetyl-D-glucosamine  (cytoplasm)
   Genes: kb|g.250091.CDS.359

2. anteisoheptadecanoyl-lipoteichoic acid synthesis (n=24), linked, N-acetylglucosamine substituted, EC 2.7.8.-
   24 UDP-N-acetylglucosamine + Anteisoheptadecanoyllipoteichoic acid (n=24), linked, unsubstituted ⇌ 24 UDP + Anteisoheptadecanoyllipoteichoic acid (n=24), linked, N-acetyl-D-glucosamine  (cytoplasm)
   Genes: kb|g.250091.CDS.359

3. isohexadecanoyl-lipoteichoic acid synthesis (n=24), linked, N-acetylglucosamine substituted, EC 2.7.8.-
   24 UDP-N-acetylglucosamine + Isohexadecanoyllipoteichoic acid (n=24), linked, unsubstituted ⇌ 24 UDP + Isohexadecanoyllipoteichoic acid (n=24), linked, N-acetyl-D-glucosamine  (cytoplasm)
   Genes: kb|g.250091.CDS.359

4. stearoyl-lipoteichoic acid synthesis (n=24), linked, N-acetylglucosamine substituted, EC 2.7.8.-
   24 UDP-N-acetylglucosamine + Stearoyllipoteichoic acid (n=24), linked, unsubstituted ⇌ 24 UDP + Stearoyllipoteichoic acid (n=24), linked, N-acetyl-D-glucosamine  (cytoplasm)
   Genes: kb|g.250091.CDS.359

5. palmitoyl-lipoteichoic acid synthesis (n=24), linked, N-acetylglucosamine substituted, EC 2.7.8.-
   24 UDP-N-acetylglucosamine + Palmitoyllipoteichoic acid (n=24), linked, unsubstituted ⇌ 24 UDP + Palmitoyllipoteichoic acid (n=24), linked, N-acetyl-D-glucosamine  (cytoplasm)
   Genes: kb|g.250091.CDS.359

6. isotetradecanoyl-lipoteichoic acid synthesis (n=24), linked, N-acetylglucosamine substituted, EC 2.7.8.-
   24 UDP-N-acetylglucosamine + Isotetradecanoyllipoteichoic acid (n=24), linked, unsubstituted ⇌ 24 UDP + Isotetradecanoyllipoteichoic acid (n=24), linked, N-acetyl-D-glucosamine  (cytoplasm)
   Genes: kb|g.250091.CDS.359

7. isoheptadecanoyl-lipoteichoic acid synthesis (n=24), linked, N-acetylglucosamine substituted, EC 2.7.8.-
   24 UDP-N-acetylglucosamine + Isoheptadecanoyllipoteichoic acid (n=24), linked, unsubstituted ⇌ 24 UDP + Isoheptadecanoyllipoteichoic acid (n=24), linked, N-acetyl-D-glucosamine  (cytoplasm)
   Genes: kb|g.250091.CDS.359

8. anteisopentadecanoyl-lipoteichoic acid synthesis (n=24), linked, N-acetylglucosamine substituted, EC 2.7.8.-
   24 UDP-N-acetylglucosamine + Anteisopentadecanoyllipoteichoic acid (n=24), linked, unsubstituted ⇌ 24 UDP + Anteisopentadecanoyllipoteichoic acid (n=24), linked, N-acetyl-D-glucosamine  (cytoplasm)
   Genes: kb|g.250091.CDS.359

9. UDP-N-acetylglucosamine:undecaprenylphosphate N-acetylglucosamine -1-phosphate transferase, EC 2.7.8.33
   UDP-N-acetylglucosamine + Undecaprenylphosphate ⇌ UMP + Undecaprenyl diphospho N-acetyl-glucosamine  (cytoplasm)
   Genes: kb|g.250091.CDS.359

10. isopentadecanoyl-lipoteichoic acid synthesis (n=24), linked, N-acetylglucosamine substituted, EC 2.7.8.-
   24 UDP-N-acetylglucosamine + Isopentadecanoyllipoteichoic acid (n=24), linked, unsubstituted ⇌ 24 UDP + Isopentadecanoyllipoteichoic acid (n=24), linked, N-acetyl-D-glucosamine  (cytoplasm)
   Genes: kb|g.250091.CDS.359

Subsystem: Teichoic and lipoteichoic acids biosynthesis|Methicillin resistance in Staphylococci|Teichuronic acid biosynthesis